Anaerobic benzoate metabolism|Isoleucine degradation|Acetyl-CoA fermentation to Butyrate|Polyhydroxybutyrate metabolism|Fatty acid degradation regulons|Butanol Biosynthesis|Carbonate Biomineralization|n-Phenylalkanoic acid degradation|Valine degradation in an organism or community that the file does not name
Subsystem of TBepimetabat149Balanced (celawson87/reverseEcology), a genome-scale metabolic model of an organism or community that the file does not name. It holds 9 reactions and 1 gene.

reaction | equation | compartment | EC | gene rule | PMID
rxn02949: (S)-3-Hydroxyisobutyryl-CoA hydro-lyase | H2O + Methacrylyl-CoA <-> (S)-3-Hydroxyisobutyryl-CoA | cytoplasm | 4.2.1.17 | kb|g.236042.CDS.707 | -
rxn03241: (S)-3-Hydroxytetradecanoyl-CoA hydro-lyase | (S)-3-Hydroxytetradecanoyl-CoA <-> H2O + (2E)-Tetradecenoyl-CoA | cytoplasm | 4.2.1.17, 4.2.1.74 | kb|g.236042.CDS.707 | -
rxn03245: (S)-Hydroxydecanoyl-CoA hydro-lyase | (S)-Hydroxydecanoyl-CoA <-> H2O + (2E)-Decenoyl-CoA | cytoplasm | 4.2.1.17, 4.2.1.74 | kb|g.236042.CDS.707 | -
rxn02911: (S)-3-Hydroxydodecanoyl-CoA hydro-lyase | (S)-3-Hydroxydodecanoyl-CoA <-> H2O + (2E)-Dodecenoyl-CoA | cytoplasm | 4.2.1.17, 4.2.1.74 | kb|g.236042.CDS.707 | -
rxn02167: (S)-3-Hydroxybutanoyl-CoA hydro-lyase | (S)-3-Hydroxybutyryl-CoA <-> H2O + Crotonyl-CoA | cytoplasm | 4.2.1.17 | kb|g.236042.CDS.707 | -
rxn03250: (S)-Hydroxyhexanoyl-CoA hydro-lyase | (S)-Hydroxyhexanoyl-CoA <-> H2O + (2E)-Hexenoyl-CoA | cytoplasm | 4.2.1.17, 4.2.1.74 | kb|g.236042.CDS.707 | -
rxn02934: (2S,3S)-3-Hydroxy-2-methylbutanoyl-CoA hydro-liase | 2-methyl-3-hydroxy-butyryl-CoA <-> H2O + Tiglyl-CoA | cytoplasm | 4.2.1.17 | kb|g.236042.CDS.707 | -
rxn03240: (S)-3-Hydroxyhexadecanoyl-CoA hydro-lyase | (S)-3-Hydroxyhexadecanoyl-CoA <-> H2O + (2E)-Hexadecenoyl-CoA | cytoplasm | 4.2.1.17, 4.2.1.74 | kb|g.236042.CDS.707 | -
rxn03247: (S)-Hydroxyoctanoyl-CoA hydro-lyase | (S)-Hydroxyoctanoyl-CoA <-> H2O + (2E)-Octenoyl-CoA | cytoplasm | 4.2.1.17, 4.2.1.74 | kb|g.236042.CDS.707 | -